# Cardiolipin Biosynthesis CL(18:1(9Z)/20:3(11Z,14Z,17Z)/18:1(9Z)/20:5(5Z,8Z,11Z,14Z,17Z)) (SMP0215405, PW217098)

Organism: Homo sapiens
Category: Metabolite Pathway / Metabolic

## Reactions among these elements
1. Dihydroxyacetone phosphate + NADH => Glycerol 3-phosphate + NAD; catalysed by Glycerol-3-phosphate dehydrogenase [NAD(+)], cytoplasmic (GPD1)
2. Oleoyl-CoA + Glycerol 3-phosphate => Coenzyme A + LysoPA(18:1(9Z)/0:0); catalysed by Glycerol-3-phosphate acyltransferase (GPAM), glycerol-3-phosphate acyltransferase

## Proteins
Glycerol-3-phosphate dehydrogenase [NAD(+)], cytoplasmic (GPD1, P21695); 1-Acyl-sn-glycerol-3-phosphate acyltransferase epsilon (AGPAT5, Q9NUQ2); Phosphatidate cytidylyltransferase 2 (CDS2, O95674); CDP-diacylglycerol--glycerol-3-phosphate 3-phosphatidyltransferase, mitochondrial (PGS1, Q32NB8); Phosphatidylglycerophosphatase and protein-tyrosine phosphatase 1 (PTPMT1, Q8WUK0); Cardiolipin synthase (CRLS1, Q9UJA2); Glycerol-3-phosphate acyltransferase

## Genes in the diagram
GPAM

## Metabolites
CDP-DG(18:1(9Z)/20:5(5Z,8Z,11Z,14Z,17Z)); Coenzyme A; Cytidine monophosphate; Cytidine triphosphate; Dihydroxyacetone phosphate; Eicosatrienoyl-CoA; Glycerol 3-phosphate; Hydrogen Ion; LysoPA(18:1(9Z)/0:0); NAD; NADH; Oleoyl-CoA; PG(16:0/16:0); Phosphate; Pyrophosphate; Water

## Description
Cardiolipin (CL) is an important component of the inner mitochondrial membrane where it constitutes about 20% of the total lipid composition. It is essential for the optimal function of numerous enzymes that are involved in mitochondrial energy metabolism (Wikipedia). Cardiolipin biosynthesis occurs mainly in the mitochondria, but there also exists an alternative synthesis route for CDP-diacylglycerol that takes place in the endoplasmic reticulum. This second route may supplement this pathway. All membrane-localized enzymes are coloured dark green in the image. First, dihydroxyacetone phosphate (or glycerone phosphate) from glycolysis is used by the cytosolic enzyme glycerol-3-phosphate dehydrogenase [NAD(+)] to synthesize sn-glycerol 3-phosphate. Second, the mitochondrial outer membrane enzyme glycerol-3-phosphate acyltransferase esterifies an acyl-group to the sn-1 position of sn-glycerol 3-phosphate to form 1-acyl-sn-glycerol 3-phosphate (lysophosphatidic acid or LPA). Third, the enzyme 1-acyl-sn-glycerol-3-phosphate acyltransferase converts LPA into phosphatidic acid (PA or 1,2-diacyl-sn-glycerol 3-phosphate) by esterifying an acyl-group to the sn-2 position of the glycerol backbone. PA is then transferred to the inner mitochondrial membrane to continue cardiolipin synthesis. Fourth, magnesium-dependent phosphatidate cytidylyltransferase catalyzes the conversion of PA into CDP-diacylglycerol. Fifth, CDP-diacylglycerol--glycerol-3-phosphate 3-phosphatidyltransferase synthesizes phosphatidylglycerophosphate (PGP). Sixth, phosphatidylglycerophosphatase and protein-tyrosine phosphatase dephosphorylates PGP to form phosphatidylglycerol (PG). Last, cardiolipin synthase catalyzes the synthesis of cardiolipin by transferring a phosphatidyl group from a second CDP-diacylglycerol to PG. It requires a divalent metal cation cofactor.

## References
PMID 16678169, PMID 21173190, PMID 22409430, PMID 18238778, PMID 24549054, PMID 7772607, PMID 14702039, PMID 17974005